Nitrogen metabolism in Acinetobacter baumannii strain 470.1576
Subsystem of iCN718 strain model 470.1576, a genome-scale metabolic model of Acinetobacter baumannii strain 470.1576. It holds 13 reactions and 15 genes.

reaction | equation | compartment | EC | gene rule | PMID
HCO3E: HCO3 equilibration reaction | CO2 + H2O → H+ + Bicarbonate | cytosol | 4.2.1.1 | ABAYE0262 or ABAYE2809 | -
NO3R2: Nitrate reductase (Menaquinol-8) | 2 H+ [cytosol] + Menaquinol 8 [cytosol] + Nitrate [cytosol] → H2O [cytosol] + 2 H+ [extracellular space] + Menaquinone 8 [cytosol] + Nitrite [cytosol] | several | - | ABAYE1546 | -
NTRIR2x: Nitrite Reductase (NADH) | 5 H+ + 3 NADH + Nitrite → 2 H2O + 3 NAD+ + Ammonium | cytosol | 1.7.1.15, 1.7.1.4 | ABAYE1544 | -
NTRIR2y: Nitrite Reductase (NADPH) | 5 H+ + 3 NADPH + Nitrite → 2 H2O + 3 NADP+ + Ammonium | cytosol | 1.7.1.4 | ABAYE1544 | -
NPPDO: 2-nitropropane dioxygenase | 2 2-Nitropropane + O2 ⇌ 2 Acetone + 2 H+ + 2 Nitrite | cytosol | 1.13.11.32, 1.13.12.16 | ABAYE0966 or ABAYE2310 | -
ASPT: L-aspartase | L-Aspartate ⇌ Fumarate + Ammonium | cytosol | 4.3.1.1 | aspA | -
DAAD: D-Amino acid dehydrogenase | D-Alanine + FAD + H2O ⇌ FADH2 + Ammonium + Pyruvate | cytosol | 1.4.99.1 | ABAYE1567 or ABAYE3774 | -
ANDO1 | Anthranilate + NADH + O2 → Catechol + CO2 + NAD+ + Ammonia | cytosol | - | ABAYE1896 and ABAYE1897 | -
ANDO2 | Anthranilate + NADPH + O2 → Catechol + CO2 + NADP+ + Ammonia | cytosol | - | ABAYE1896 and ABAYE1897 | -
GLUSy: Glutamate synthase (NADPH) | 2-Oxoglutarate + L-Glutamine + H+ + NADPH ⇌ 2 L-Glutamate + NADP+ | cytosol | 1.4.1.13 | ABAYE0298 and ABAYE0299 | -
GLUSx_copy1: Glutamate synthase  NADH2 | 2-Oxoglutarate + L-Glutamine + H+ + NADH ⇌ 2 L-Glutamate + NAD+ | cytosol | 1.4.1.14 | ABAYE0298 and ABAYE0299 | -
GDH1: Glutamate dehydrogenase (NAD) | L-Glutamate + H2O + NAD+ ⇌ 2-Oxoglutarate + 2 H+ + NADH + Ammonia | cytosol | 1.4.1.2, 1.4.1.3, 1.4.1.4 | ABAYE0351 or ABAYE2764 | -
GLUDy: Glutamate dehydrogenase (NADP) | L-Glutamate + H2O + NADP+ ⇌ 2-Oxoglutarate + H+ + NADPH + Ammonium | cytosol | 1.4.1.13, 1.4.1.3, 1.4.1.4 | ABAYE0351 or ABAYE2764 | -

Genes: ABAYE0262, ABAYE2809, ABAYE1546, ABAYE1544, aspA, ABAYE0966, ABAYE2310, ABAYE0298, ABAYE0299, ABAYE0351, ABAYE2764, ABAYE1567, ABAYE3774, ABAYE1896, ABAYE1897